One subsystem of BiGGr 562_64246, a genome-scale metabolic model of Escherichia coli (genome 562.64246): 3 reactions and 2 genes.
The model file names no subsystems; reactions are grouped by the subsystem or pathway that their identifiers have in BiGG, VMH, KEGG or MetaCyc, so a group may be only a fragment of its pathway.

- GTP(4-) => 3',5'-cyclic GMP(1-) + diphosphate(3-) in the cytosol. guanylate cyclase (EC 4.6.1.1, 4.6.1.2), no gene assigned. Rhea 13665.
- guanosine 3'-diphosphate 5'-triphosphate(7-) + H2O => hydron + phosphate + guanosine 3',5'-bis(diphosphate)(6-) in the cytosol. guanosine-5'-triphosphate,3'-diphosphate diphosphatase (EC 3.6.1.11, 3.6.1.40), encoded by GGCOJIHN_03493. Rhea 13073.
- guanine + H2O + hydron => ammonium + 7H-xanthine in the cytosol. guanine deaminase (EC 3.5.4.3), encoded by GGCOJIHN_04422.

Genes: GGCOJIHN_04422, GGCOJIHN_03493

Subsystem: Purine metabolism